Reactions with no subsystem in Escherichia coli str. K-12 substr. MG1655 (part 2 of 16)
Subsystem of eciML1515_batch (ecModels, model), a genome-scale metabolic model of Escherichia coli str. K-12 substr. MG1655. It holds 3793 reactions and 1259 genes.

- Acetyl-CoA + Spermidine + 0.00030128 prot_P0A951 -> H+ + N1-Acetylspermidine + Coenzyme A in the cytosol. Spermidine acetyltransferase (No1), encoded by speG.
- Acetyl-CoA + Spermidine + 0.00030128 prot_P0A951 -> H+ + N8-Acetylspermidine + Coenzyme A in the cytosol. Spermidine acetyltransferase (N8) (No1), encoded by speG.
- Acetyl-CoA + DTDP-4-amino-4,6-dideoxy-D-galactose + 2.3148e-06 prot_P27832 -> H+ + DTDP-4-acetamido-4,6-dideoxy-D-galactose + Coenzyme A in the cytosol. DTDP-4-amino-4,6-dideoxy-D-glucose acetyltransferase (No1), encoded by rffC.
- Acetyl-CoA + Glyoxylate + H2O -> pmet_MALS in the cytosol. Malate synthase (arm), encoded by aceB or glcB.
- pmet_MALS + 5.775e-06 prot_P08997 -> H+ + L-Malate + Coenzyme A in the cytosol. Malate synthase (No1), encoded by aceB.
- NAD+ + L-Malate + 2.0668e-06 prot_P26616 -> Pyruvate + NADH + CO2 in the cytosol. Malic enzyme (NAD) (No1), encoded by maeA.
- H+ + 2-Oxobutanoate + Pyruvate -> pmet_ACHBS in the cytosol. 2-aceto-2-hydroxybutanoate synthase (arm), encoded by (ilvN and ilvB) or (ilvI and ilvH).
- pmet_ACHBS + 3.9124e-06 prot_P08142 + 3.9124e-06 prot_P0ADF8 -> (S)-2-Aceto-2-hydroxybutanoate + CO2 in the cytosol. 2-aceto-2-hydroxybutanoate synthase (No1), encoded by ilvN and ilvB.
- H+ + (S)-2-Aceto-2-hydroxybutanoate + NADPH + 1.06838e-05 prot_P05793 -> NADP + (R)-2,3-Dihydroxy-3-methylpentanoate in the cytosol. Ketol-acid reductoisomerase (2-Acetolactate) (No1), encoded by ilvC.
- (R)-2,3-Dihydroxy-3-methylpentanoate + 2.1164e-06 prot_P05791 -> H2O + (S)-3-Methyl-2-oxopentanoate in the cytosol. Dihydroxy-acid dehydratase (2,3-dihydroxy-3-methylpentanoate) (No1), encoded by ilvD.
- L-Glutamate + (S)-3-Methyl-2-oxopentanoate + 1.8519e-06 prot_P0AB80 -> 2-Oxoglutarate + L-Isoleucine in the cytosol. Isoleucine transaminase (reversible) (No1), encoded by ilvE.
- 2-Oxoglutarate + Putrescine + 1.4269e-05 prot_P42588 -> 4-Aminobutanal + L-Glutamate in the cytosol. Putrescine Transaminase (No1), encoded by patA.
- 4-Aminobutanal + NAD+ + H2O + 3.6075e-05 prot_P77674 -> 2 H+ + 4-Aminobutanoate + NADH in the cytosol. Aminobutyraldehyde dehydrogenase (No1), encoded by patD.
- 2-Oxoglutarate + 4-Aminobutanoate -> pmet_ABTA in the cytosol. 4-aminobutyrate transaminase (arm), encoded by gabT or puuE.
- pmet_ABTA + 5.8603e-06 prot_P22256 -> L-Glutamate + Succinic semialdehyde in the cytosol. 4-aminobutyrate transaminase (No1), encoded by gabT.
- 0.253673 L-Threonine + 0.215776 L-Serine + 0.29577 L-Arginine + 0.241034 L-Aspartate + 0.15368 L-Methionine + 0.137891 L-Tyrosine + 0.0915739 L-Cysteine + 0.0568392 L-Tryptophan + 0.343137 L-Lysine + 0.263142 L-Glutamate + 0.290511 L-Isoleucine + 0.263142 L-Glutamine + 0.513656 L-Alanine + 0.185258 L-Phenylalanine + 0.612599 Glycine + 0.0947317 L-Histidine + 0.423132 L-Valine + 0.221045 L-Proline + 0.241034 L-Asparagine + 0.4505 L-Leucine -> protein in the cytosol. protein pseudoreaction, no gene assigned.
- 4-Methyl-2-oxopentanoate + L-Glutamate -> pmet_LEUTAi in the cytosol. Leucine transaminase (irreversible) (arm), encoded by ilvE or tyrB.
- 3.9683e-06 prot_P0AB80 + pmet_LEUTAi -> 2-Oxoglutarate + L-Leucine in the cytosol. Leucine transaminase (irreversible) (No1), encoded by ilvE.
- 2-Oxoglutarate + L-Alanine -> pmet_ALATA_L in the cytosol. L-alanine transaminase (arm), encoded by alaA or alaC.
- pmet_ALATA_L + 0.00022222 prot_P0A959 -> L-Glutamate + Pyruvate in the cytosol. L-alanine transaminase (No1), encoded by alaA.
- ATP + L-Glutamate + TRNA (Glu) + 0.00012626 prot_P04805 -> L-Glutamyl-tRNA(Glu) + Diphosphate + AMP in the cytosol. Glutamyl-tRNA synthetase (No1), encoded by gltX.
- H+ + L-Glutamyl-tRNA(Glu) + NADPH + 0.0018519 prot_P0A6X1 -> L-Glutamate 1-semialdehyde + NADP + TRNA (Glu) in the cytosol. Glutamyl-tRNA reductase (No1), encoded by hemA.
- L-Glutamate 1-semialdehyde + 0.0002924 prot_P23893 -> 5-Amino-4-oxopentanoate in the cytosol. Glutamate-1-semialdehyde aminotransferase (No1), encoded by hemL.
- 2 5-Amino-4-oxopentanoate + 0.00011223 prot_P0ACB2 -> H+ + 2 H2O + Porphobilinogen in the cytosol. Porphobilinogen synthase (No1), encoded by hemB.
- H2O + 4 Porphobilinogen + 0.0044444 prot_P06983 -> 4 Ammonium + Hydroxymethylbilane in the cytosol. Hydroxymethylbilane synthase (No1), encoded by hemC.
- Hydroxymethylbilane + 5.5556e-07 prot_P09126 -> Uroporphyrinogen III + H2O in the cytosol. Uroporphyrinogen-III synthase (No1), encoded by hemD.
- 4 H+ + Uroporphyrinogen III + 0.00087627 prot_P29680 -> Coproporphyrinogen III + 4 CO2 in the cytosol. Uroporphyrinogen decarboxylase (uroporphyrinogen III) (No1), encoded by hemE.
- 2 H+ + O2 + Coproporphyrinogen III + 0.01634 prot_P36553 -> 2 H2O + Protoporphyrinogen IX + 2 CO2 in the cytosol. Coproporphyrinogen oxidase (O2 required) (No1), encoded by hemF.
- 1.5 O2 + Protoporphyrinogen IX + 0.00095129 prot_P0ACB4 -> Protoporphyrin + 3 H2O in the cytosol. Protoporphyrinogen oxidase (aerobic) (No1), encoded by hemG.
- Protoporphyrin + Fe2+ -> pmet_FCLT in the cytosol. Ferrochelatase (arm), encoded by hemH or yfeX or efeB.
- pmet_FCLT + 0.00092593 prot_P23871 -> 2 H+ + Protoheme in the cytosol. Ferrochelatase (No1), encoded by hemH.
- Farnesyl diphosphate + H2O + Protoheme + 0.00011111 prot_P0AEA5 -> Diphosphate + Heme O in the cytosol. Heme O synthase (No1), encoded by cyoE.
- ATP [cytosol] + H2O [cytosol] + Protoheme [cytosol] + 9.7466e-07 prot_P0ABL8 [cytosol] + 9.7466e-07 prot_P0ABM1 [cytosol] + 9.7466e-07 prot_P0ABM5 [cytosol] + 9.7466e-07 prot_P33931 [cytosol] + 9.7466e-07 prot_P69490 [cytosol] -> H+ [cytosol] + Protoheme [periplasm] + ADP [cytosol] + Phosphate [cytosol]. Protoheme transport via ABC system (periplasm) (No1), encoded by ccmD and ccmC and ccmE and ccmB and ccmA.
- pmet_FCLT + 1.0684e-08 prot_P76536 -> 2 H+ + Protoheme in the cytosol. Ferrochelatase (No2), encoded by yfeX.
- pmet_FCLT + 1.0684e-08 prot_P31545 -> 2 H+ + Protoheme in the cytosol. Ferrochelatase (No3), encoded by efeB.
- 3 Fumarate + Protoporphyrinogen IX + 0.00095129 prot_P0ACB4 -> Protoporphyrin + 3 Succinate in the cytosol. Protoporphyrinogen oxidase (anaerobic) (No1), encoded by hemG.
- Propanoyl-CoA + Succinate + 3.9179e-06 prot_P52043 -> Propionate (n-C3:0) + Succinyl-CoA in the cytosol. Propanoyl-CoA: succinate CoA-transferase (No1), encoded by scpC.
- ATP + Propionate (n-C3:0) + Coenzyme A -> pmet_ACCOAL in the cytosol. Acetate-CoA ligase (ADP-forming) (arm), encoded by acs or prpE.
- 2.7612e-06 prot_P27550 + pmet_ACCOAL -> ADP + Phosphate + Propanoyl-CoA in the cytosol. Acetate-CoA ligase (ADP-forming) (No1), encoded by acs.
- Phosphate + Propanoyl-CoA + 1.8519e-07 prot_P0A9M8 -> Propanoyl phosphate + Coenzyme A in the cytosol. Phosphate acetyltransferase (No1), encoded by pta.
- Propanoyl phosphate + ADP + 3.3527e-06 prot_P11868 -> ATP + Propionate (n-C3:0) in the cytosol. Propionate kinase (No1), encoded by tdcD.
- ATP + Propionate (n-C3:0) + 2.3148e-06 prot_P11868 -> Propanoyl phosphate + ADP in the cytosol. Propionate kinase (reversible) (No1), encoded by tdcD.
- Propanoyl-CoA + H2O + Oxaloacetate + 3.4294e-06 prot_P31660 -> H+ + 2-Methylcitrate + Coenzyme A in the cytosol. 2-methylcitrate synthase (No1), encoded by prpC.
- 2-Methylcitrate + 8.9969e-05 prot_P77243 -> Cis-2-Methylaconitate + H2O in the cytosol. 2-methylcitrate dehydratase (No1), encoded by prpD.
- Cis-2-Methylaconitate + H2O + 8.9969e-05 prot_P36683 -> Methylisocitrate in the cytosol. 2-methylisocitrate dehydratase (No1), encoded by acnB.
- Methylisocitrate + 1.462e-05 prot_P77541 -> Succinate + Pyruvate in the cytosol. Methylisocitrate lyase (No1), encoded by prpB.
- H+ + 2 Pyruvate -> pmet_ACLS in the cytosol. Acetolactate synthase (arm), encoded by (ilvI and ilvH) or (ilvN and ilvB).
- 7.8247e-06 prot_P00893 + 7.8247e-06 prot_P00894 + pmet_ACLS -> (S)-2-Acetolactate + CO2 in the cytosol. Acetolactate synthase (No1), encoded by ilvI and ilvH.
- H+ + (S)-2-Acetolactate + NADPH + 1.06838e-05 prot_P05793 -> (R)-2,3-Dihydroxy-3-methylbutanoate + NADP in the cytosol. Ketol-acid reductoisomerase (2,3-dihydroxy-3-methylbutanoate) (reversible) (No1), encoded by ilvC.
- (R)-2,3-Dihydroxy-3-methylbutanoate + 2.1164e-06 prot_P05791 -> 3-Methyl-2-oxobutanoate + H2O in the cytosol. Dihydroxy-acid dehydratase (2,3-dihydroxy-3-methylbutanoate) (No1), encoded by ilvD.
- Acetyl-CoA + 3-Methyl-2-oxobutanoate + H2O + 2.1368e-05 prot_P09151 -> H+ + 3-Carboxy-3-hydroxy-4-methylpentanoate + Coenzyme A in the cytosol. 2-isopropylmalate synthase (No1), encoded by leuA.
- 3-Carboxy-3-hydroxy-4-methylpentanoate + 3.4875e-09 prot_P0A6A6 + 3.4875e-09 prot_P30126 -> 2-Isopropylmaleate + H2O in the cytosol. 2-isopropylmalate hydratase (reversible) (No1), encoded by leuD and leuC.
- 2-Isopropylmaleate + H2O + 3.4875e-09 prot_P0A6A6 + 3.4875e-09 prot_P30126 -> 3-Carboxy-3-hydroxy-4-methylpentanoate in the cytosol. 2-isopropylmalate hydratase (No1), encoded by leuD and leuC.
- 2-Isopropylmaleate + H2O + 3.4875e-09 prot_P0A6A6 + 3.4875e-09 prot_P30126 -> 3-Carboxy-2-hydroxy-4-methylpentanoate in the cytosol. 3-isopropylmalate dehydratase (reversible) (No1), encoded by leuD and leuC.
- NAD+ + 3-Carboxy-2-hydroxy-4-methylpentanoate -> pmet_IPMD in the cytosol. 3-isopropylmalate dehydrogenase (arm), encoded by leuB or dmlA.
- pmet_IPMD + 4.0258e-06 prot_P30125 -> H+ + NADH + 3-Carboxy-4-methyl-2-oxopentanoate in the cytosol. 3-isopropylmalate dehydrogenase (No1), encoded by leuB.
- pmet_IPMD + 4.9942e-06 prot_P76251 -> H+ + NADH + 3-Carboxy-4-methyl-2-oxopentanoate in the cytosol. 3-isopropylmalate dehydrogenase (No2), encoded by dmlA.
- 3-Carboxy-2-hydroxy-4-methylpentanoate + 3.4875e-09 prot_P0A6A6 + 3.4875e-09 prot_P30126 -> 2-Isopropylmaleate + H2O in the cytosol. 3-isopropylmalate dehydratase (No1), encoded by leuD and leuC.
- 3-Methyl-2-oxobutanoate + 5,10-Methylenetetrahydrofolate + H2O + 0.00035476 prot_P31057 -> 5,6,7,8-Tetrahydrofolate + 2-Dehydropantoate in the cytosol. 3-methyl-2-oxobutanoate hydroxymethyltransferase (No1), encoded by panB.
- H+ + 2-Dehydropantoate + NADPH -> pmet_DPR in the cytosol. 2-dehydropantoate 2-reductase (arm), encoded by panE or ilvC.
- pmet_DPR + 1.1111e-05 prot_P0A9J4 -> NADP + (R)-Pantoate in the cytosol. 2-dehydropantoate 2-reductase (No1), encoded by panE.
- Beta-Alanine + ATP + (R)-Pantoate + 0.00019841 prot_P31663 -> H+ + (R)-Pantothenate + Diphosphate + AMP in the cytosol. Pantothenate synthase (No1), encoded by panC.
- (R)-Pantothenate + ATP + 0.00024366 prot_P0A6I3 -> H+ + ADP + D-4'-Phosphopantothenate in the cytosol. Pantothenate kinase (No1), encoded by coaA.
- CTP + L-Cysteine + D-4'-Phosphopantothenate + 9.5785e-05 prot_P0ABQ0 -> H+ + Diphosphate + CMP + N-((R)-4-Phosphopantothenoyl)-L-cysteine in the cytosol. Phosphopantothenate-cysteine ligase (No1), encoded by dfp.
- H+ + N-((R)-4-Phosphopantothenoyl)-L-cysteine + 0.00031566 prot_P0ABQ0 -> Pantetheine 4'-phosphate + CO2 in the cytosol. Phosphopantothenoylcysteine decarboxylase (No1), encoded by dfp.
- H+ + Pantetheine 4'-phosphate + ATP + 5.7238e-05 prot_P0A6I6 -> Diphosphate + Dephospho-CoA in the cytosol. Pantetheine-phosphate adenylyltransferase (No1), encoded by coaD.
- ATP + Dephospho-CoA + 0.005775 prot_P0A6I9 -> H+ + ADP + Coenzyme A in the cytosol. Dephospho-CoA kinase (No1), encoded by coaE.
- ATP + Dephospho-CoA + 0.0064152 prot_P77231 -> 2'-(5''-triphosphoribosyl)-3'-dephospho-CoA + Adenine in the cytosol. Triphosphoribosyl-dephospho-CoA synthase (No1), encoded by citG.
- 5-Phospho-alpha-D-ribose 1-diphosphate + Adenine + 2.9773e-05 prot_P69503 -> Diphosphate + AMP in the cytosol. Adenine phosphoribosyltransferase (No1), encoded by apt.
- H+ + H2O + Adenine + 1.3889e-06 prot_P31441 -> Ammonium + Hypoxanthine in the cytosol. Adenine deaminase (No1), encoded by adeD.
- 5-Phospho-alpha-D-ribose 1-diphosphate + Hypoxanthine -> pmet_HXPRT in the cytosol. Hypoxanthine phosphoribosyltransferase (Hypoxanthine) (arm), encoded by gpt or hpt.
- 2.4802e-06 prot_P0A9M5 + pmet_HXPRT -> IMP + Diphosphate in the cytosol. Hypoxanthine phosphoribosyltransferase (Hypoxanthine) (No1), encoded by gpt.
- IMP + H2O + 3.23e-05 prot_P15639 -> 5-Formamido-1-(5-phospho-D-ribosyl)imidazole-4-carboxamide in the cytosol. IMP cyclohydrolase (No1), encoded by purH.
- 5-Formamido-1-(5-phospho-D-ribosyl)imidazole-4-carboxamide + 3.23e-05 prot_P15639 -> IMP + H2O in the cytosol. IMP cyclohydrolase (reversible) (No1), encoded by purH.
- IMP + NAD+ + H2O + 8.9606e-05 prot_P0ADG7 -> H+ + Xanthosine 5'-phosphate + NADH in the cytosol. IMP dehydrogenase (No1), encoded by guaB.
- ATP + L-Glutamine + Xanthosine 5'-phosphate + H2O + 9.1075e-05 prot_P04079 -> 2 H+ + Diphosphate + L-Glutamate + GMP + AMP in the cytosol. GMP synthase (No1), encoded by guaA.
- 2-Oxo-3-hydroxy-4-phosphobutanoate + L-Glutamate + 0.00011156 prot_P23721 -> 2-Oxoglutarate + O-Phospho-4-hydroxy-L-threonine in the cytosol. O-Phospho-4-hydroxy-L-threonine:2-oxoglutarate aminotransferase (No1), encoded by serC.
- 2-Oxoglutarate + L-Aspartate -> pmet_ASPTA in the cytosol. Aspartate transaminase (arm), encoded by aspC or tyrB.
- pmet_ASPTA + 5.2411e-07 prot_P00509 -> L-Glutamate + Oxaloacetate in the cytosol. Aspartate transaminase (No1), encoded by aspC.
- L-Cysteine + ATP + L-Glutamate + 5.9228e-06 prot_P0A6W9 -> H+ + ADP + Phosphate + Gamma-L-Glutamyl-L-cysteine in the cytosol. Gamma-glutamylcysteine synthetase (No1), encoded by gshA.
- ATP + Glycine + Gamma-L-Glutamyl-L-cysteine + 5.0505e-06 prot_P04425 -> H+ + Reduced glutathione + ADP + Phosphate in the cytosol. Glutathione synthetase (No1), encoded by gshB.
- 2 Reduced glutathione + Glutaredoxin (oxidized) -> Glutaredoxin (reduced) + Oxidized glutathione in the cytosol. Glutaredoxin reductase (EC 1.8.4.2), encoded by grxB or grxC or grxD or grxA.
- Glutaredoxin (reduced) + CDP -> pmet_RNDR3b in the cytosol. Ribonucleoside-diphosphate reductase (CDP) (glutaredoxin) (arm), encoded by (grxA and nrdE and nrdF) or (nrdE and nrdF and grxC) or (nrdE and nrdF and grxB) or (nrdE and nrdF and grxD).
- pmet_RNDR3b + 2.1533e-05 prot_P37146 + 2.1533e-05 prot_P39452 + 2.1533e-05 prot_P68688 -> H2O + DCDP + Glutaredoxin (oxidized) in the cytosol. Ribonucleoside-diphosphate reductase (CDP) (glutaredoxin) (No1), encoded by grxA and nrdE and nrdF.
- ATP + DCDP -> pmet_NDPK7 in the cytosol. Nucleoside-diphosphate kinase (ATP:dCDP) (arm), encoded by adk or ndk.
- 8.547e-07 prot_P69441 + pmet_NDPK7 -> ADP + DCTP in the cytosol. Nucleoside-diphosphate kinase (ATP:dCDP) (No1), encoded by adk.
- DCTP + H2O -> pmet_NTPP3 in the cytosol. Nucleoside triphosphate pyrophosphorylase (dctp) (arm), encoded by nudI or mazG or nudG.
- pmet_NTPP3 + 2.1368e-05 prot_P52006 -> H+ + Diphosphate + DCMP in the cytosol. Nucleoside triphosphate pyrophosphorylase (dctp) (No1), encoded by nudI.
- ATP + DCMP + 2.5484e-06 prot_P0A6I0 -> ADP + DCDP in the cytosol. Cytidylate kinase (dCMP) (No1), encoded by cmk.
- ADP + DCDP + 2.5484e-06 prot_P0A6I0 -> ATP + DCMP in the cytosol. Cytidylate kinase (dCMP) (reversible) (No1), encoded by cmk.
- DCMP + H2O -> pmet_NTD3 in the cytosol. 5'-nucleotidase (dCMP) (arm), encoded by umpG or yfbR or yfdR.
- 3.6695e-07 prot_P0A840 + pmet_NTD3 -> Phosphate + Deoxycytidine in the cytosol. 5'-nucleotidase (dCMP) (No1), encoded by umpG.
- H+ + Deoxycytidine + H2O + 6.4168e-08 prot_P0ABF6 -> Deoxyuridine + Ammonium in the cytosol. Deoxycytidine deaminase (No1), encoded by cdd.
- Deoxyuridine + Phosphate -> pmet_DURIPP in the cytosol. Deoxyuridine phosphorylase (arm), encoded by deoA or deoD.
- pmet_DURIPP + 1.5694e-07 prot_P07650 -> 2-Deoxy-D-ribose 1-phosphate + Uracil in the cytosol. Deoxyuridine phosphorylase (No1), encoded by deoA.
- 2-Deoxy-D-ribose 1-phosphate + Uracil -> pmet_DURIPP_REV in the cytosol. Deoxyuridine phosphorylase (reversible) (arm), encoded by deoA or deoD.
- 1.5694e-07 prot_P07650 + pmet_DURIPP_REV -> Deoxyuridine + Phosphate in the cytosol. Deoxyuridine phosphorylase (reversible) (No1), encoded by deoA.
- Deoxyuridine + ATP + 5.2411e-05 prot_P23331 -> H+ + ADP + DUMP in the cytosol. Deoxyuridine kinase (ATP:Deoxyuridine) (No1), encoded by tdk.
- 5,10-Methylenetetrahydrofolate + DUMP + 5.787e-06 prot_P0A884 -> DTMP + 7,8-Dihydrofolate in the cytosol. Thymidylate synthase (No1), encoded by thyA.
- H+ + NADPH + 7,8-Dihydrofolate -> pmet_DHFR in the cytosol. Dihydrofolate reductase (arm), encoded by folM or folA.
- pmet_DHFR + 1.1201e-05 prot_P0AFS3 -> 5,6,7,8-Tetrahydrofolate + NADP in the cytosol. Dihydrofolate reductase (No1), encoded by folM.
- NAD+ + 5,6,7,8-Tetrahydrofolate + Glycine + 5.4897e-07 prot_P0A6T9 + 5.4897e-07 prot_P0A9P0 + 5.4897e-07 prot_P27248 + 5.4897e-07 prot_P33195 -> Ammonium + 5,10-Methylenetetrahydrofolate + NADH + CO2 in the cytosol. Glycine Cleavage System (No1), encoded by gcvH and gcvP and lpd and gcvT.
- NADP + 5,10-Methylenetetrahydrofolate + 7.6805e-06 prot_P24186 -> 5,10-Methenyltetrahydrofolate + NADPH in the cytosol. Methylenetetrahydrofolate dehydrogenase (NADP) (No1), encoded by folD.
- H2O + 5,10-Methenyltetrahydrofolate + 7.6805e-06 prot_P24186 -> 10-Formyltetrahydrofolate + H+ in the cytosol. Methenyltetrahydrofolate cyclohydrolase (No1), encoded by folD.
- 10-Formyltetrahydrofolate + H2O + 0.00050413 prot_P37051 -> H+ + 5,6,7,8-Tetrahydrofolate + Formate in the cytosol. Formyltetrahydrofolate deformylase (No1), encoded by purU.
- ATP + Formate + N1-(5-Phospho-D-ribosyl)glycinamide + 4.3403e-07 prot_P33221 -> H+ + ADP + Phosphate + N2-Formyl-N1-(5-phospho-D-ribosyl)glycinamide in the cytosol. GAR transformylase-T (No1), encoded by purT.
- ATP + L-Glutamine + H2O + N2-Formyl-N1-(5-phospho-D-ribosyl)glycinamide + 5.48158e-05 prot_P15254 -> 2-(Formamido)-N1-(5-phospho-D-ribosyl)acetamidine + H+ + ADP + Phosphate + L-Glutamate in the cytosol. Phosphoribosylformylglycinamidine synthase (No1), encoded by purL.
- 2-(Formamido)-N1-(5-phospho-D-ribosyl)acetamidine + ATP + 6.9388e-05 prot_P08178 -> 2 H+ + ADP + 5-amino-1-(5-phospho-D-ribosyl)imidazole + Phosphate in the cytosol. Phosphoribosylaminoimidazole synthase (No1), encoded by purM.
- 5-amino-1-(5-phospho-D-ribosyl)imidazole + ATP + Bicarbonate + 4.7081e-05 prot_P09029 -> H+ + ADP + Phosphate + 5-phosphoribosyl-5-carboxyaminoimidazole in the cytosol. Phosphoribosylaminoimidazole carboxylase (No1), encoded by purK.
- 5-phosphoribosyl-5-carboxyaminoimidazole + 1.7806e-05 prot_P0AG18 -> 5-amino-1-(5-phospho-D-ribosyl)imidazole-4-carboxylate in the cytosol. Phosphoribosylaminoimidazole carboxylase (mutase rxn) (reversible) (No1), encoded by purE.
- 5-amino-1-(5-phospho-D-ribosyl)imidazole-4-carboxylate + 1.7806e-05 prot_P0AG18 -> 5-phosphoribosyl-5-carboxyaminoimidazole in the cytosol. Phosphoribosylaminoimidazole carboxylase (mutase rxn) (No1), encoded by purE.
- L-Aspartate + 5-amino-1-(5-phospho-D-ribosyl)imidazole-4-carboxylate + ATP + 3.5879e-06 prot_P0A7D7 -> H+ + ADP + Phosphate + (S)-2-[5-Amino-1-(5-phospho-D-ribosyl)imidazole-4-carboxamido]succinate in the cytosol. Phosphoribosylaminoimidazolesuccinocarboxamide synthase (No1), encoded by purC.
- (S)-2-[5-Amino-1-(5-phospho-D-ribosyl)imidazole-4-carboxamido]succinate + 5.0597e-06 prot_P0AB89 -> 5-Amino-1-(5-Phospho-D-ribosyl)imidazole-4-carboxamide + Fumarate in the cytosol. Adenylosuccinate lyase (No1), encoded by purB.
- 10-Formyltetrahydrofolate + 5-Amino-1-(5-Phospho-D-ribosyl)imidazole-4-carboxamide + 3.23e-05 prot_P15639 -> 5,6,7,8-Tetrahydrofolate + 5-Formamido-1-(5-phospho-D-ribosyl)imidazole-4-carboxamide in the cytosol. Phosphoribosylaminoimidazolecarboxamide formyltransferase (No1), encoded by purH.
- 5,6,7,8-Tetrahydrofolate + 5-Formamido-1-(5-phospho-D-ribosyl)imidazole-4-carboxamide + 3.23e-05 prot_P15639 -> 10-Formyltetrahydrofolate + 5-Amino-1-(5-Phospho-D-ribosyl)imidazole-4-carboxamide in the cytosol. Phosphoribosylaminoimidazolecarboxamide formyltransferase (reversible) (No1), encoded by purH.
- 10-Formyltetrahydrofolate + N1-(5-Phospho-D-ribosyl)glycinamide + 6.9444e-06 prot_P08179 -> H+ + 5,6,7,8-Tetrahydrofolate + N2-Formyl-N1-(5-phospho-D-ribosyl)glycinamide in the cytosol. Phosphoribosylglycinamide formyltransferase (No1), encoded by purN.
- H+ + 5,6,7,8-Tetrahydrofolate + N2-Formyl-N1-(5-phospho-D-ribosyl)glycinamide + 6.9444e-06 prot_P08179 -> 10-Formyltetrahydrofolate + N1-(5-Phospho-D-ribosyl)glycinamide in the cytosol. Phosphoribosylglycinamide formyltransferase (reversible) (No1), encoded by purN.
- 10-Formyltetrahydrofolate + Uridine 5''-diphospho-{beta}-4-deoxy-4-amino-L-arabinose + 0.00086806 prot_P77398 -> H+ + 5,6,7,8-Tetrahydrofolate + Uridine 5''-diphospho-{beta}-4-deoxy-4-formamido-L-arabinose in the cytosol. UDP-L-Ara4N formyltransferase (No1), encoded by arnA.
- L-Serine + 5,6,7,8-Tetrahydrofolate + 4.3403e-07 prot_P0A825 -> 5,10-Methylenetetrahydrofolate + H2O + Glycine in the cytosol. Glycine hydroxymethyltransferase, reversible (No1), encoded by glyA.
- ATP + Glycine + 5-Phospho-beta-D-ribosylamine + 1.7902e-05 prot_P15640 -> H+ + ADP + Phosphate + N1-(5-Phospho-D-ribosyl)glycinamide in the cytosol. Phosphoribosylglycinamide synthase (No1), encoded by purD.
- H+ + ADP + Phosphate + N1-(5-Phospho-D-ribosyl)glycinamide + 1.7902e-05 prot_P15640 -> ATP + Glycine + 5-Phospho-beta-D-ribosylamine in the cytosol. Phosphoribosylglycinamide synthase (reversible) (No1), encoded by purD.
- 5,10-Methylenetetrahydrofolate + H2O + Glycine + 5.5556e-05 prot_P0A825 -> L-Serine + 5,6,7,8-Tetrahydrofolate in the cytosol. Glycine hydroxymethyltransferase, reversible (reversible) (No1), encoded by glyA.
- L-Serine + Indole + 1.9841e-05 prot_P0A877 + 1.9841e-05 prot_P0A879 -> L-Tryptophan + H2O in the cytosol. Tryptophan synthase (indole) (No1), encoded by trpA and trpB.
- L-Tryptophan + H2O + 4.085e-05 prot_P0A853 -> Ammonium + Indole + Pyruvate in the cytosol. Tryptophanase (L-tryptophan) (No1), encoded by tnaA.
- Ammonium + Indole + Pyruvate + 6.3131e-06 prot_P0A853 -> L-Tryptophan + H2O in the cytosol. Tryptophanase (L-tryptophan) (reversible) (No1), encoded by tnaA.
- Pyruvate + Coenzyme A -> pmet_PFL in the cytosol. Pyruvate formate lyase (arm), encoded by (pflA and pflB) or (pflA and tdcE) or (pflD and pflC) or (pflA and pflB and grcA).
- pmet_PFL + 2.1701e-05 prot_P09373 + 2.1701e-05 prot_P0A9N4 -> Acetyl-CoA + Formate in the cytosol. Pyruvate formate lyase (No1), encoded by pflA and pflB.
- D-Glucosamine 1-phosphate + Acetyl-CoA + 3.2565e-07 prot_P0ACC7 -> H+ + N-Acetyl-D-glucosamine 1-phosphate + Coenzyme A in the cytosol. Glucosamine-1-phosphate N-acetyltransferase (No1), encoded by glmU.
- H+ + N-Acetyl-D-glucosamine 1-phosphate + UTP + 8.4175e-07 prot_P0ACC7 -> Diphosphate + UDP-N-acetyl-D-glucosamine in the cytosol. UDP-N-acetylglucosamine diphosphorylase (No1), encoded by glmU.
- Phosphoenolpyruvate + UDP-N-acetyl-D-glucosamine + 5.848e-05 prot_P0A749 -> Phosphate + UDP-N-acetyl-3-O-(1-carboxyvinyl)-D-glucosamine in the cytosol. UDP-N-acetylglucosamine 1-carboxyvinyltransferase (No1), encoded by murA.
- H+ + UDP-N-acetyl-3-O-(1-carboxyvinyl)-D-glucosamine + NADPH + 1.3844e-05 prot_P08373 -> UDP-N-acetylmuramate + NADP in the cytosol. UDP-N-acetylenolpyruvoylglucosamine reductase (No1), encoded by murB.
- UDP-N-acetylmuramate + ATP + L-Alanine + 0.00027778 prot_P17952 -> H+ + ADP + Phosphate + UDP-N-acetylmuramoyl-L-alanine in the cytosol. UDP-N-acetylmuramoyl-L-alanine synthetase (No1), encoded by murC.
- ATP + UDP-N-acetylmuramoyl-L-alanine + D-Glutamate + 0.00016693 prot_P14900 -> H+ + ADP + Phosphate + UDP-N-acetylmuramoyl-L-alanyl-D-glutamate in the cytosol. UDP-N-acetylmuramoyl-L-alanyl-D-glutamate synthetase (No1), encoded by murD.
- ATP + Meso-2,6-Diaminoheptanedioate + UDP-N-acetylmuramoyl-L-alanyl-D-glutamate + 0.00021368 prot_P22188 -> H+ + ADP + Phosphate + UDP-N-acetylmuramoyl-L-alanyl-D-gamma-glutamyl-meso-2,6-diaminopimelate in the cytosol. UDP-N-acetylmuramoyl-L-alanyl-D-glutamyl-meso-2,6-diaminopimelate synthetase (No1), encoded by murE.
- ATP + UDP-N-acetylmuramoyl-L-alanyl-D-gamma-glutamyl-meso-2,6-diaminopimelate + D-Alanyl-D-alanine + 5.9228e-06 prot_P11880 -> H+ + ADP + Phosphate + UDP-N-acetylmuramoyl-L-alanyl-D-glutamyl-meso-2,6-diaminopimeloyl-D-alanyl-D-alanine in the cytosol. UDP-N-acetylmuramoyl-L-alanyl-D-glutamyl-meso-2,6-diaminopimeloyl-D-alanyl-D-alanine synthetase (No1), encoded by murF.
- UDP-N-acetylmuramate + ATP + L-alanine-D-glutamate-meso-2,6-diaminoheptanedioate-D-alanine + 5.7511e-05 prot_P37773 -> H+ + ADP + Phosphate + UDP-N-acetylmuramoyl-L-alanyl-D-gamma-glutamyl-meso-2,6-diaminopimelate-D-alanine in the cytosol. UDP-N-acetylmuramate:L-alanyl-gamma-D-glutamyl-meso-diaminopimelate-D-alanine ligase (No1), encoded by mpl.
- UDP-N-acetylmuramoyl-L-alanyl-D-gamma-glutamyl-meso-2,6-diaminopimelate-D-alanine + H2O + 1.7361e-06 prot_P76008 -> UDP-N-acetylmuramoyl-L-alanyl-D-gamma-glutamyl-meso-2,6-diaminopimelate + D-Alanine in the cytosol. UDP-N-acetylmuramoyl-L-alanyl-D-gamma-glutamyl-meso-2,6-diaminopimelate-D-alanine L,D-carboxypeptidase (No1), encoded by ldcA.
- Pyridoxal 5'-phosphate + D-Alanine -> pmet_ALATA_D2 in the cytosol. D-alanine transaminase (arm), encoded by glyA or ltaE.
- 4.3403e-07 prot_P0A825 + pmet_ALATA_D2 -> Pyridoxamine 5'-phosphate + Pyruvate in the cytosol. D-alanine transaminase (No1), encoded by glyA.
- O2 + Pyridoxamine 5'-phosphate + H2O + 9.9206e-06 prot_P0AFI7 -> Pyridoxal 5'-phosphate + Ammonium + Hydrogen peroxide in the cytosol. Pyridoxamine 5'-phosphate oxidase (No1), encoded by pdxH.
- Pyridoxal 5'-phosphate + L-Alanine -> pmet_ALATA_L2 in the cytosol. Alanine transaminase (arm), encoded by ltaE or glyA.
- pmet_ALATA_L2 + 7.8247e-05 prot_P75823 -> Pyridoxamine 5'-phosphate + Pyruvate in the cytosol. Alanine transaminase (No1), encoded by ltaE.
- H2O + Ubiquinone-8 + Pyruvate + 1.6633e-06 prot_P07003 -> Acetate + Ubiquinol-8 + CO2 in the cytosol. Pyruvate oxidase (No1), encoded by poxB.
- ATP + H2O + Pyruvate + 1.7693e-07 prot_P23538 -> Phosphoenolpyruvate + 2 H+ + Phosphate + AMP in the cytosol. Phosphoenolpyruvate synthase (No1), encoded by ppsA.
- Phosphoenolpyruvate + H+ + ADP -> pmet_PYK in the cytosol. Pyruvate kinase (arm), encoded by pykA or pykF.
- pmet_PYK + 8.6697e-08 prot_P21599 -> ATP + Pyruvate in the cytosol. Pyruvate kinase (No1), encoded by pykA.
- L-Aspartate 4-semialdehyde + Pyruvate + 2.2401e-06 prot_P0A6L2 -> H+ + 2 H2O + 2,3-Dihydrodipicolinate in the cytosol. Dihydrodipicolinate synthase (No1), encoded by dapA.
- H+ + NADPH + 2,3-Dihydrodipicolinate + 1.462e-05 prot_P04036 -> NADP + 2,3,4,5-Tetrahydrodipicolinate in the cytosol. Dihydrodipicolinate reductase (NADPH) (No1), encoded by dapB.
- H2O + 2,3,4,5-Tetrahydrodipicolinate + Succinyl-CoA + 6.43e-06 prot_P0A9D8 -> N-Succinyl-2-L-amino-6-oxoheptanedioate + Coenzyme A in the cytosol. Tetrahydrodipicolinate succinylase (No1), encoded by dapD.
- L-Glutamate + N-Succinyl-2-L-amino-6-oxoheptanedioate -> pmet_SDPTA_REV in the cytosol. Succinyldiaminopimelate transaminase (reversible) (arm), encoded by argD or puuE or astC or gabT or serC.
- 3.8134e-05 prot_P18335 + pmet_SDPTA_REV -> 2-Oxoglutarate + N-Succinyl-LL-2,6-diaminoheptanedioate in the cytosol. Succinyldiaminopimelate transaminase (reversible) (No1), encoded by argD.
- 2-Oxoglutarate + L-Isoleucine + 5.787e-06 prot_P0AB80 -> L-Glutamate + (S)-3-Methyl-2-oxopentanoate in the cytosol. Isoleucine transaminase (No1), encoded by ilvE.
- L-Glutamate + 3-Phosphohydroxypyruvate + 0.00011156 prot_P23721 -> 2-Oxoglutarate + O-Phospho-L-serine in the cytosol. Phosphoserine transaminase (No1), encoded by serC.
- 2-Oxoglutarate + L-Valine + 1.462e-05 prot_P0AB80 -> L-Glutamate + 3-Methyl-2-oxobutanoate in the cytosol. Valine transaminase (No1), encoded by ilvE.
- 3-Methyl-2-oxobutanoate + L-Alanine + 2.9869e-05 prot_P09053 -> L-Valine + Pyruvate in the cytosol. Valine-pyruvate aminotransferase (No1), encoded by avtA.
- NAD+ + Pyruvate + Coenzyme A + 7.3292e-06 prot_P0A9P0 + 7.3292e-06 prot_P06959 + 7.3292e-06 prot_P0AFG8 -> Acetyl-CoA + NADH + CO2 in the cytosol. Pyruvate dehydrogenase (No1), encoded by aceF and lpd and aceE.
- L-Serine + Acetyl-CoA + 1.38889e-06 prot_P0A9D4 -> O-Acetyl-L-serine + Coenzyme A in the cytosol. Serine O-acetyltransferase (No1), encoded by cysE.
- Hydrogen sulfide + O-Acetyl-L-serine -> pmet_CYSS in the cytosol. Cysteine synthase (arm), encoded by cysM or cysK.
- pmet_CYSS + 1.1574e-05 prot_P16703 -> Acetate + H+ + L-Cysteine in the cytosol. Cysteine synthase (No1), encoded by cysM.
- L-Cysteine + H2O -> pmet_CYSDS in the cytosol. Cysteine Desulfhydrase (arm), encoded by metC or tnaA.
- pmet_CYSDS + 2.3148e-05 prot_P06721 -> Ammonium + Hydrogen sulfide + Pyruvate in the cytosol. Cysteine Desulfhydrase (No1), encoded by metC.
- L-Glutamate + Pyruvate -> pmet_ALATA_L_REV in the cytosol. L-alanine transaminase (reversible) (arm), encoded by alaA or alaC.
- 9.0777e-05 prot_P0A959 + pmet_ALATA_L_REV -> 2-Oxoglutarate + L-Alanine in the cytosol. L-alanine transaminase (reversible) (No1), encoded by alaA.
- 2-Oxoglutarate + N-Succinyl-LL-2,6-diaminoheptanedioate -> pmet_SDPTA in the cytosol. Succinyldiaminopimelate transaminase (arm), encoded by argD or puuE or astC or gabT or serC.
- pmet_SDPTA + 3.8134e-05 prot_P18335 -> L-Glutamate + N-Succinyl-2-L-amino-6-oxoheptanedioate in the cytosol. Succinyldiaminopimelate transaminase (No1), encoded by argD.
- ATP + L-Glutamate + 1.5648e-05 prot_P0A7B5 -> ADP + L-Glutamate 5-phosphate in the cytosol. Glutamate 5-kinase (No1), encoded by proB.
- H+ + NADPH + L-Glutamate 5-phosphate + 3.1271e-06 prot_P07004 -> Phosphate + NADP + L-Glutamate 5-semialdehyde in the cytosol. Glutamate-5-semialdehyde dehydrogenase (No1), encoded by proA.
- DTDP-4-dehydro-6-deoxy-D-glucose + L-Glutamate + 0.00073099 prot_P27833 -> 2-Oxoglutarate + DTDP-4-amino-4,6-dideoxy-D-galactose in the cytosol. DTDP-4-amino-4,6-dideoxy-D-glucose transaminase (No1), encoded by wecE.
- 2-Oxoglutarate + NAD+ + Coenzyme A + 5.4897e-07 prot_P0A9P0 + 5.4897e-07 prot_P0AFG3 + 5.4897e-07 prot_P0AFG6 -> NADH + CO2 + Succinyl-CoA in the cytosol. 2-Oxogluterate dehydrogenase (No1), encoded by sucB and lpd and sucA.
- L-Arginine + Succinyl-CoA + 7.5648e-06 prot_P0AE37 -> H+ + N2-Succinyl-L-arginine + Coenzyme A in the cytosol. Arginine succinyltransferase (No1), encoded by astA.
- 2 H+ + 2 H2O + N2-Succinyl-L-arginine + 8.6806e-05 prot_P76216 -> N2-Succinyl-L-ornithine + 2 Ammonium + CO2 in the cytosol. Succinylarginine dihydrolase (No1), encoded by astB.
- 2-Oxoglutarate + N2-Succinyl-L-ornithine + 9.2593e-05 prot_P77581 -> N2-Succinyl-L-glutamate 5-semialdehyde + L-Glutamate in the cytosol. Succinylornithine transaminase (No1), encoded by astC.
- H+ + L-Glutamate -> pmet_GLUDC in the cytosol. Glutamate Decarboxylase (arm), encoded by gadA or gadB.
- pmet_GLUDC + 4.6874e-06 prot_P69908 -> 4-Aminobutanoate + CO2 in the cytosol. Glutamate Decarboxylase (No1), encoded by gadA.
- pmet_GLUDC + 4.6874e-06 prot_P69910 -> 4-Aminobutanoate + CO2 in the cytosol. Glutamate Decarboxylase (No2), encoded by gadB.
- ATP + L-Glutamate + Dihydropteroate + 2.6305e-05 prot_P08192 -> H+ + ADP + Phosphate + 7,8-Dihydrofolate in the cytosol. Dihydrofolate synthase (No1), encoded by folC.
- ATP + L-Glutamate + Putrescine + 4.6764e-05 prot_P78061 -> H+ + ADP + Phosphate + Gamma-glutamyl-putrescine in the cytosol. Gamma glutamyl putrescine synthase (No1), encoded by puuA.
- O2 + Gamma-glutamyl-putrescine + H2O + 8.4175e-06 prot_P37906 -> Ammonium + Hydrogen peroxide + Gamma-glutamyl-gamma-butyraldehyde in the cytosol. Gamma glutamyl putrescine oxidase (No1), encoded by puuB.
- NADP + H2O + Gamma-glutamyl-gamma-butyraldehyde + 5.6253e-06 prot_P23883 -> Gamma-glutamyl-gamma aminobutyric acid + 2 H+ + NADPH in the cytosol. Gamma-glutamyl-gamma aminobutyric acid dehydrogenase (No1), encoded by puuC.
- Gamma-glutamyl-gamma aminobutyric acid + H2O + 2.3148e-08 prot_P76038 -> L-Glutamate + 4-Aminobutanoate in the cytosol. Gamma-glutamyl-gamma-aminobutyric acid hydrolase (No1), encoded by puuD.
- NADP + L-Glutamate + H2O -> pmet_GLUDy in the cytosol. Glutamate dehydrogenase (NADP) (arm), encoded by gdhA or (gltD and gltB).
- pmet_GLUDy + 1.9701e-06 prot_P00370 -> 2-Oxoglutarate + H+ + Ammonium + NADPH in the cytosol. Glutamate dehydrogenase (NADP) (No1), encoded by gdhA.
- 2-Oxoglutarate + L-Phenylalanine -> pmet_PHETA1 in the cytosol. Phenylalanine transaminase (arm), encoded by tyrB or aspC or ilvE.
- 2.3148e-07 prot_P04693 + pmet_PHETA1 -> Phenylpyruvate + L-Glutamate in the cytosol. Phenylalanine transaminase (No1), encoded by tyrB.
- L-Glutamate + 3-(Imidazol-4-yl)-2-oxopropyl phosphate + 8.9606e-08 prot_P06986 -> 2-Oxoglutarate + L-Histidinol phosphate in the cytosol. Histidinol-phosphate transaminase (No1), encoded by hisC.
- 2-Oxoglutarate + N2-Acetyl-L-ornithine -> pmet_ACOTA in the cytosol. Acetylornithine transaminase (arm), encoded by astC or argD or gabT or puuE.
- 5.9102e-05 prot_P77581 + pmet_ACOTA -> N-Acetyl-L-glutamate 5-semialdehyde + L-Glutamate in the cytosol. Acetylornithine transaminase (No1), encoded by astC.
- N-Acetyl-L-glutamate 5-semialdehyde + Phosphate + NADP + 0.00018805 prot_P11446 -> H+ + NADPH + N-Acetyl-L-glutamyl 5-phosphate in the cytosol. N-acetyl-g-glutamyl-phosphate reductase (No1), encoded by argC.
- H+ + NADPH + N-Acetyl-L-glutamyl 5-phosphate + 0.00018805 prot_P11446 -> N-Acetyl-L-glutamate 5-semialdehyde + Phosphate + NADP in the cytosol. N-acetyl-g-glutamyl-phosphate reductase (reversible) (No1), encoded by argC.
- N-Acetyl-L-glutamate 5-semialdehyde + L-Glutamate -> pmet_ACOTA_REV in the cytosol. Acetylornithine transaminase (reversible) (arm), encoded by astC or argD or gabT or puuE.
- 5.9102e-05 prot_P77581 + pmet_ACOTA_REV -> 2-Oxoglutarate + N2-Acetyl-L-ornithine in the cytosol. Acetylornithine transaminase (reversible) (No1), encoded by astC.
- N2-Acetyl-L-ornithine + H2O + 7.3099e-08 prot_P23908 -> Acetate + Ornithine in the cytosol. Acetylornithine deacetylase (No1), encoded by argE.
- Carbamoyl phosphate + Ornithine -> pmet_OCBT in the cytosol. Ornithine carbamoyltransferase (arm), encoded by argI or argF.
- pmet_OCBT + 8.1699e-08 prot_P04391 -> L-Citrulline + H+ + Phosphate in the cytosol. Ornithine carbamoyltransferase (No1), encoded by argI.
- L-Citrulline + L-Aspartate + ATP + 0.00040424 prot_P0A6E4 -> H+ + N(omega)-(L-Arginino)succinate + Diphosphate + AMP in the cytosol. Argininosuccinate synthase (No1), encoded by argG.
- N(omega)-(L-Arginino)succinate + 9.4805e-08 prot_P11447 -> L-Arginine + Fumarate in the cytosol. Argininosuccinate lyase (No1), encoded by argH.
- H+ + L-Arginine + 2.5253e-05 prot_P28629 -> Agmatine + CO2 in the cytosol. Arginine decarboxylase (No1), encoded by adiA.
- H2O + Agmatine + 0.0086806 prot_P60651 -> Urea + Putrescine in the cytosol. Agmatinase (No1), encoded by speB.
- S-Adenosylmethioninamine + Putrescine + 0.0019841 prot_P09158 -> H+ + 5-Methylthioadenosine + Spermidine in the cytosol. Spermidine synthase (No1), encoded by speE.
- 5-Methylthioadenosine + H2O + 6.9444e-05 prot_P0AF12 -> 5-Methylthio-D-ribose + Adenine in the cytosol. Methylthioadenosine nucleosidase (No1), encoded by mtn.
- Alpha-D-Ribose 1-phosphate + Adenine + 2.3148e-06 prot_P0ABP8 -> Phosphate + Adenosine in the cytosol. Purine-nucleoside phosphorylase (Adenosine) (reversible) (No1), encoded by deoD.
- Phosphate + Adenosine + 2.648e-06 prot_P0ABP8 -> Alpha-D-Ribose 1-phosphate + Adenine in the cytosol. Purine-nucleoside phosphorylase (Adenosine) (No1), encoded by deoD.
- 2-Deoxy-D-ribose 1-phosphate + Adenine + 4.4803e-08 prot_P0ABP8 -> Phosphate + Deoxyadenosine in the cytosol. Purine-nucleoside phosphorylase (Deoxyadenosine) (reversible) (No1), encoded by deoD.
- Phosphate + Deoxyadenosine + 2.648e-06 prot_P0ABP8 -> 2-Deoxy-D-ribose 1-phosphate + Adenine in the cytosol. Purine-nucleoside phosphorylase (Deoxyadenosine) (No1), encoded by deoD.